Transport across OM in Pseudomonas aeruginosa PAO1 (part 4 of 4)
Subsystem of genome-scale metabolic model for Pseudomonas aeruginosa PAO1 (medeirosfilho1/Integration-paeruginosa), a genome-scale metabolic model of Pseudomonas aeruginosa PAO1. It holds 442 reactions and 31 genes.

reaction | equation | compartment | EC | gene rule | PMID
rxn99249: Cbl transport via diffusion (extracellular to periplasm, reversible) | Cbl [extracellular] <-> Cbl [periplasm] | several | - | oprF [PA1777] | -
rxn99250: Cys-Gly transport via diffusion (extracellular to periplasm, reversible) | Cys-Gly [extracellular] <-> Cys-Gly [periplasm] | several | - | (PA0189) or (PA0240) or (oprE [PA0291]) or (oprD [PA0958]) or (PA1025) or (oprF [PA1777]) or (PA2213) or (PA2420) or (PA2760) or (PA3038) or (PA3588) or (PA4137) or (PA4179) | -
rxn99251: Thyminose transport via diffusion (extracellular to periplasm, reversible) | Thyminose [extracellular] <-> Thyminose [periplasm] | several | - | (oprF [PA1777]) or (PA2291) or (oprB [PA3186]) or (PA4099) | -
rxn99252: Isethionate transport via diffusion (extracellular to periplasm, reversible) | Isethionate [extracellular] <-> Isethionate [periplasm] | several | - | oprF [PA1777] | -
rxn99253: Vitamin_B12 transport via diffusion (extracellular to periplasm, reversible) | Vitamin B12 [extracellular] <-> Vitamin B12 [periplasm] | several | - | oprF [PA1777] | -
rxn99254: Ferrichrome transport via diffusion (extracellular to periplasm, reversible) | Ferrichrome [extracellular] <-> Ferrichrome [periplasm] | several | - | oprF [PA1777] | -
rxn99255: Fe-enterochlin transport via diffusion (extracellular to periplasm, reversible) | Fe-enterochlin [extracellular] <-> Fe-enterochlin [periplasm] | several | - | pfeA [PA2688] | -
rxn99256: Phosphonate transport via diffusion (extracellular to periplasm, reversible) | Phosphonate [extracellular] <-> Phosphonate [periplasm] | several | - | oprF [PA1777] | -
rxn99257: Methanesulfonate transport via diffusion (extracellular to periplasm, reversible) | methanesulfonate [extracellular] <-> methanesulfonate [periplasm] | several | - | oprF [PA1777] | -
rxn99258: Sulfoacetate transport via diffusion (extracellular to periplasm, reversible) | Sulfoacetate [extracellular] <-> Sulfoacetate [periplasm] | several | - | oprF [PA1777] | -
rxn99260: Molybdate transport via diffusion (extracellular to periplasm, reversible) | Molybdate [extracellular] <-> Molybdate [periplasm] | several | - | oprF [PA1777] | -
rxn99261: MOPS transport via diffusion (extracellular to periplasm, reversible) | MOPS [extracellular] <-> MOPS [periplasm] | several | - | oprF [PA1777] | -
rxn99262: Hexanesulfonate transport via diffusion (extracellular to periplasm, reversible) | hexanesulfonate [extracellular] <-> hexanesulfonate [periplasm] | several | - | oprF [PA1777] | -
rxn99263: Ethanesulfonate transport via diffusion (extracellular to periplasm, reversible) | ethanesulfonate [extracellular] <-> ethanesulfonate [periplasm] | several | - | oprF [PA1777] | -
rxn99264: Gly-Gln transport via diffusion (extracellular to periplasm, reversible) | Gly-Gln [extracellular] <-> Gly-Gln [periplasm] | several | - | (PA0189) or (PA0240) or (oprE [PA0291]) or (oprD [PA0958]) or (PA1025) or (oprF [PA1777]) or (PA2213) or (PA2420) or (PA2760) or (PA3038) or (PA3588) or (PA4137) or (PA4179) | -
rxn99265: Gly-asn-L transport via diffusion (extracellular to periplasm, reversible) | gly-asn-L [extracellular] <-> gly-asn-L [periplasm] | several | - | (PA0189) or (PA0240) or (oprE [PA0291]) or (oprD [PA0958]) or (PA1025) or (oprF [PA1777]) or (PA2213) or (PA2420) or (PA2760) or (PA3038) or (PA3588) or (PA4137) or (PA4179) | -
rxn99266: Ala-L-Thr-L transport via diffusion (extracellular to periplasm, reversible) | ala-L-Thr-L [extracellular] <-> ala-L-Thr-L [periplasm] | several | - | (PA0189) or (PA0240) or (oprE [PA0291]) or (oprD [PA0958]) or (PA1025) or (oprF [PA1777]) or (PA2213) or (PA2420) or (PA2760) or (PA3038) or (PA3588) or (PA4137) or (PA4179) | -
rxn99267: Ala-Leu transport via diffusion (extracellular to periplasm, reversible) | Ala-Leu [extracellular] <-> Ala-Leu [periplasm] | several | - | (PA0189) or (PA0240) or (oprE [PA0291]) or (oprD [PA0958]) or (PA1025) or (oprF [PA1777]) or (PA2213) or (PA2420) or (PA2760) or (PA3038) or (PA3588) or (PA4137) or (PA4179) | -
rxn99268: Ala-His transport via diffusion (extracellular to periplasm, reversible) | Ala-His [extracellular] <-> Ala-His [periplasm] | several | - | (PA0189) or (PA0240) or (oprE [PA0291]) or (oprD [PA0958]) or (PA1025) or (oprF [PA1777]) or (PA2213) or (PA2420) or (PA2760) or (PA3038) or (PA3588) or (PA4137) or (PA4179) | -
rxn99269: L-alanylglycine transport via diffusion (extracellular to periplasm, reversible) | L-alanylglycine [extracellular] <-> L-alanylglycine [periplasm] | several | - | (PA0189) or (PA0240) or (oprE [PA0291]) or (oprD [PA0958]) or (PA1025) or (oprF [PA1777]) or (PA2213) or (PA2420) or (PA2760) or (PA3038) or (PA3588) or (PA4137) or (PA4179) | -
rxn99270: Ala-L-glu-L transport via diffusion (extracellular to periplasm, reversible) | ala-L-glu-L [extracellular] <-> ala-L-glu-L [periplasm] | several | - | (PA0189) or (PA0240) or (oprE [PA0291]) or (oprD [PA0958]) or (PA1025) or (oprF [PA1777]) or (PA2213) or (PA2420) or (PA2760) or (PA3038) or (PA3588) or (PA4137) or (PA4179) | -
rxn99271: Ala-Gln transport via diffusion (extracellular to periplasm, reversible) | Ala-Gln [extracellular] <-> Ala-Gln [periplasm] | several | - | (PA0189) or (PA0240) or (oprE [PA0291]) or (oprD [PA0958]) or (PA1025) or (oprF [PA1777]) or (PA2213) or (PA2420) or (PA2760) or (PA3038) or (PA3588) or (PA4137) or (PA4179) | -
rxn99272: Gly-pro-L transport via diffusion (extracellular to periplasm, reversible) | gly-pro-L [extracellular] <-> gly-pro-L [periplasm] | several | - | (PA0189) or (PA0240) or (oprE [PA0291]) or (oprD [PA0958]) or (PA1025) or (oprF [PA1777]) or (PA2213) or (PA2420) or (PA2760) or (PA3038) or (PA3588) or (PA4137) or (PA4179) | -
rxn99273: Gly-asp-L transport via diffusion (extracellular to periplasm, reversible) | gly-asp-L [extracellular] <-> gly-asp-L [periplasm] | several | - | (PA0189) or (PA0240) or (oprE [PA0291]) or (oprD [PA0958]) or (PA1025) or (oprF [PA1777]) or (PA2213) or (PA2420) or (PA2760) or (PA3038) or (PA3588) or (PA4137) or (PA4179) | -
rxn99274: Met-L-ala-L transport via diffusion (extracellular to periplasm, reversible) | met-L-ala-L [extracellular] <-> met-L-ala-L [periplasm] | several | - | (PA0189) or (PA0240) or (oprE [PA0291]) or (oprD [PA0958]) or (PA1025) or (oprF [PA1777]) or (PA2213) or (PA2420) or (PA2760) or (PA3038) or (PA3588) or (PA4137) or (PA4179) | -
rxn99275: Gly-Met transport via diffusion (extracellular to periplasm, reversible) | Gly-Met [extracellular] <-> Gly-Met [periplasm] | several | - | (PA0189) or (PA0240) or (oprE [PA0291]) or (oprD [PA0958]) or (PA1025) or (oprF [PA1777]) or (PA2213) or (PA2420) or (PA2760) or (PA3038) or (PA3588) or (PA4137) or (PA4179) | -
rxn99276: Gly-glu-L transport via diffusion (extracellular to periplasm, reversible) | gly-glu-L [extracellular] <-> gly-glu-L [periplasm] | several | - | (PA0189) or (PA0240) or (oprE [PA0291]) or (oprD [PA0958]) or (PA1025) or (oprF [PA1777]) or (PA2213) or (PA2420) or (PA2760) or (PA3038) or (PA3588) or (PA4137) or (PA4179) or (opdP [PA4501]) | -
rxn99277: Ala-L-asp-L transport via diffusion (extracellular to periplasm, reversible) | ala-L-asp-L [extracellular] <-> ala-L-asp-L [periplasm] | several | - | (PA0189) or (PA0240) or (oprE [PA0291]) or (oprD [PA0958]) or (PA1025) or (oprF [PA1777]) or (PA2213) or (PA2420) or (PA2760) or (PA3038) or (PA3588) or (PA4137) or (PA4179) | -
rxn99278: Butanesulfonate transport via diffusion (extracellular to periplasm, reversible) | butanesulfonate [extracellular] <-> butanesulfonate [periplasm] | several | - | oprF [PA1777] | -
rxn99279: Peptide transport via diffusion (extracellular to periplasm, reversible) | Peptide [extracellular] <-> Peptide [periplasm] | several | - | (PA0189) or (PA0240) or (oprE [PA0291]) or (oprD [PA0958]) or (PA1025) or (oprF [PA1777]) or (PA2213) or (PA2420) or (PA2760) or (PA3038) or (PA3588) or (PA4137) or (PA4179) | -
rxn99280: Gly-Cys transport via diffusion (extracellular to periplasm, reversible) | Gly-Cys [extracellular] <-> Gly-Cys [periplasm] | several | - | (PA0189) or (PA0240) or (oprE [PA0291]) or (oprD [PA0958]) or (PA1025) or (oprF [PA1777]) or (PA2213) or (PA2420) or (PA2760) or (PA3038) or (PA3588) or (PA4137) or (PA4179) | -
rxn99281: Gly-Leu transport via diffusion (extracellular to periplasm, reversible) | Gly-Leu [extracellular] <-> Gly-Leu [periplasm] | several | - | (PA0189) or (PA0240) or (oprE [PA0291]) or (oprD [PA0958]) or (PA1025) or (oprF [PA1777]) or (PA2213) or (PA2420) or (PA2760) or (PA3038) or (PA3588) or (PA4137) or (PA4179) | -
rxn99282: Gly-Phe transport via diffusion (extracellular to periplasm, reversible) | Gly-Phe [extracellular] <-> Gly-Phe [periplasm] | several | - | (PA0189) or (PA0240) or (oprE [PA0291]) or (oprD [PA0958]) or (PA1025) or (oprF [PA1777]) or (PA2213) or (PA2420) or (PA2760) or (PA3038) or (PA3588) or (PA4137) or (PA4179) | -
rxn99283: Gly-Tyr transport via diffusion (extracellular to periplasm, reversible) | Gly-Tyr [extracellular] <-> Gly-Tyr [periplasm] | several | - | (PA0189) or (PA0240) or (oprE [PA0291]) or (oprD [PA0958]) or (PA1025) or (oprF [PA1777]) or (PA2213) or (PA2420) or (PA2760) or (PA3038) or (PA3588) or (PA4137) or (PA4179) | -
rxn99296: Methanethiol transport via diffusion (external space to periplasm, reversible) | MTTL [extracellular] <-> MTTL [periplasm] | several | - | oprF [PA1777] | -
rxn99298: D-Proline transport via diffusion (external space to periplasm, reversible) | D-Proline [extracellular] <-> D-Proline [periplasm] | several | - | oprF [PA1777] | -
rxn99300: Allophanate transport via diffusion (extracellular to periplasm, reversible) | Allophanate [extracellular] <-> Allophanate [periplasm] | several | - | oprF [PA1777] | -
rxn99301: Cyanate transport via diffusion (extracellular to periplasm, reversible) | Cyanate [extracellular] <-> Cyanate [periplasm] | several | - | oprF [PA1777] | -
rxn99302: Chitobiose transport via diffusion (extracellular to periplasm, reversible) | Chitobiose [extracellular] <-> Chitobiose [periplasm] | several | - | oprF [PA1777] | -
rxn99303: Pseudouridine transport via diffusion (extracellular to periplasm, reversible) | Pseudouridine [extracellular] <-> Pseudouridine [periplasm] | several | - | oprF [PA1777] | -
rxn99304: Benzoylformate transport via diffusion (extracellular to periplasm, reversible) | Benzoylformate [extracellular] <-> Benzoylformate [periplasm] | several | - | oprF [PA1777] | -
rxn99305: 5-Methylcytosine transport via diffusion (extracellular to periplasm, reversible) | 5-Methylcytosine [extracellular] <-> 5-Methylcytosine [periplasm] | several | - | oprF [PA1777] | -
rxn99306: 4-Guanidinobutanamide transport via diffusion (extracellular to periplasm, reversible) | 4-Guanidinobutanamide [extracellular] <-> 4-Guanidinobutanamide [periplasm] | several | - | oprF [PA1777] | -
rxn99307: 4-Nitrophenyl phosphate transport via diffusion (extracellular to periplasm, reversible) | 4-Nitrophenyl phosphate [extracellular] <-> 4-Nitrophenyl phosphate [periplasm] | several | - | oprF [PA1777] | -
rxn99308: Benzamide transport via diffusion (extracellular to periplasm, reversible) | Benzamide [extracellular] <-> Benzamide [periplasm] | several | - | oprF [PA1777] | -
rxn99309: Niacin transport via diffusion (extracellular to periplasm, reversible) | Niacin [extracellular] <-> Niacin [periplasm] | several | - | oprF [PA1777] | -
rxn99322: Phosphoenolpyruvatetransport via diffusion (extracellular to periplasm, reversible) | Phosphoenolpyruvate [extracellular] <-> Phosphoenolpyruvate [periplasm] | several | - | oprF [PA1777] | -
rxn99323: 2-Oxobutyratetransport via diffusion (extracellular to periplasm, reversible) | 2-Oxobutyrate [extracellular] <-> 2-Oxobutyrate [periplasm] | several | - | oprF [PA1777] | -
rxn99324: Glycerone-phosphatetransport via diffusion (extracellular to periplasm, reversible) | Glycerone-phosphate [extracellular] <-> Glycerone-phosphate [periplasm] | several | - | oprF [PA1777] | -
rxn99325: Homocysteinetransport via diffusion (extracellular to periplasm, reversible) | Homocysteine [extracellular] <-> Homocysteine [periplasm] | several | - | oprF [PA1777] | -
rxn99326: 5-Methylthioadenosinetransport via diffusion (extracellular to periplasm, reversible) | 5-Methylthioadenosine [extracellular] <-> 5-Methylthioadenosine [periplasm] | several | - | oprF [PA1777] | -
rxn99327: Hydroxylaminetransport via diffusion (extracellular to periplasm, reversible) | Hydroxylamine [extracellular] <-> Hydroxylamine [periplasm] | several | - | oprF [PA1777] | -
rxn99328: 3-Phosphoglyceratetransport via diffusion (extracellular to periplasm, reversible) | 3-Phosphoglycerate [extracellular] <-> 3-Phosphoglycerate [periplasm] | several | - | oprF [PA1777] | -
rxn99329: Sarcosinetransport via diffusion (extracellular to periplasm, reversible) | Sarcosine [extracellular] <-> Sarcosine [periplasm] | several | - | oprF [PA1777] | -
rxn99330: Lipoamidetransport via diffusion (extracellular to periplasm, reversible) | Lipoamide [extracellular] <-> Lipoamide [periplasm] | several | - | oprF [PA1777] | -
rxn99331: Glycolaldehydetransport via diffusion (extracellular to periplasm, reversible) | Glycolaldehyde [extracellular] <-> Glycolaldehyde [periplasm] | several | - | oprF [PA1777] | -
rxn99332: Citrullinetransport via diffusion (extracellular to periplasm, reversible) | Citrulline [extracellular] <-> Citrulline [periplasm] | several | - | oprF [PA1777] | -
rxn99333: 6-Phospho-D-gluconatetransport via diffusion (extracellular to periplasm, reversible) | 6-Phospho-D-gluconate [extracellular] <-> 6-Phospho-D-gluconate [periplasm] | several | - | oprF [PA1777] | -
rxn99334: Phosphoethanolaminetransport via diffusion (extracellular to periplasm, reversible) | Phosphoethanolamine [extracellular] <-> Phosphoethanolamine [periplasm] | several | - | oprF [PA1777] | -
rxn99335: Uratetransport via diffusion (extracellular to periplasm, reversible) | Urate [extracellular] <-> Urate [periplasm] | several | - | oprF [PA1777] | -
rxn99336: Histaminetransport via diffusion (extracellular to periplasm, reversible) | Histamine [extracellular] <-> Histamine [periplasm] | several | - | oprF [PA1777] | -
rxn99337: 5-Aminopentanoatetransport via diffusion (extracellular to periplasm, reversible) | 5-Aminopentanoate [extracellular] <-> 5-Aminopentanoate [periplasm] | several | - | oprF [PA1777] | -
rxn99338: Glutaric acidtransport via diffusion (extracellular to periplasm, reversible) | Glutarate [extracellular] <-> Glutarate [periplasm] | several | - | oprF [PA1777] | -
rxn99339: Itaconatetransport via diffusion (extracellular to periplasm, reversible) | Itaconate [extracellular] <-> Itaconate [periplasm] | several | - | oprF [PA1777] | -
rxn99340: Propenoatetransport via diffusion (extracellular to periplasm, reversible) | Acrylate [extracellular] <-> Acrylate [periplasm] | several | - | oprF [PA1777] | -
rxn99341: Hypotaurinetransport via diffusion (extracellular to periplasm, reversible) | Hypotaurine [extracellular] <-> Hypotaurine [periplasm] | several | - | oprF [PA1777] | -
rxn99342: Cystathioninetransport via diffusion (extracellular to periplasm, reversible) | Cystathionine [extracellular] <-> Cystathionine [periplasm] | several | - | oprF [PA1777] | -
rxn99343: Phosphocholinetransport via diffusion (extracellular to periplasm, reversible) | Phosphocholine [extracellular] <-> Phosphocholine [periplasm] | several | - | oprF [PA1777] | -
rxn99344: 3-Sulfinoalaninetransport via diffusion (extracellular to periplasm, reversible) | 3-Sulfinoalanine [extracellular] <-> 3-Sulfinoalanine [periplasm] | several | - | oprF [PA1777] | -
rxn99345: N-Acetyl-L-glutamatetransport via diffusion (extracellular to periplasm, reversible) | N-Acetyl-L-glutamate [extracellular] <-> N-Acetyl-L-glutamate [periplasm] | several | - | oprF [PA1777] | -
rxn99346: 2-Phospho-D-glyceratetransport via diffusion (extracellular to periplasm, reversible) | 2-Phospho-D-glycerate [extracellular] <-> 2-Phospho-D-glycerate [periplasm] | several | - | oprF [PA1777] | -
rxn99347: D-Mannose1-phosphatetransport via diffusion (extracellular to periplasm, reversible) | D-Mannose1-phosphate [extracellular] <-> D-Mannose1-phosphate [periplasm] | several | - | oprF [PA1777] | -
rxn99348: 4-Hydroxyphenylacetatetransport via diffusion (extracellular to periplasm, reversible) | 4-Hydroxyphenylacetate [extracellular] <-> 4-Hydroxyphenylacetate [periplasm] | several | - | oprF [PA1777] | -
rxn99349: PNPtransport via diffusion (extracellular to periplasm, reversible) | PNP [extracellular] <-> PNP [periplasm] | several | - | oprF [PA1777] | -
rxn99350: 3',5'-Cyclic_CMPtransport via diffusion (extracellular to periplasm, reversible) | 3',5'-Cyclic CMP [extracellular] <-> 3',5'-Cyclic CMP [periplasm] | several | - | oprF [PA1777] | -
rxn99351: CGMPtransport via diffusion (extracellular to periplasm, reversible) | cGMP [extracellular] <-> cGMP [periplasm] | several | - | oprF [PA1777] | -
rxn99352: AMP 2'-phosphatetransport via diffusion (extracellular to periplasm, reversible) | AMP 2'-phosphate [extracellular] <-> AMP 2'-phosphate [periplasm] | several | - | oprF [PA1777] | -
rxn99353: 2-Phosphoglycolatetransport via diffusion (extracellular to periplasm, reversible) | 2-Phosphoglycolate [extracellular] <-> 2-Phosphoglycolate [periplasm] | several | - | oprF [PA1777] | -
rxn99354: Dimethylglycinetransport via diffusion (extracellular to periplasm, reversible) | Dimethylglycine [extracellular] <-> Dimethylglycine [periplasm] | several | - | oprF [PA1777] | -
rxn99355: Trans-4-Hydroxy-L-prolinetransport via diffusion (extracellular to periplasm, reversible) | trans-4-Hydroxy-L-proline [extracellular] <-> trans-4-Hydroxy-L-proline [periplasm] | several | - | oprF [PA1777] | -
rxn99356: 2-Methyl-S-3-hydroxy-propanoatetransport via diffusion (extracellular to periplasm, reversible) | 3-Hydroxyisobutyrate [extracellular] <-> 3-Hydroxyisobutyrate [periplasm] | several | - | oprF [PA1777] | -
rxn99357: Cysteaminetransport via diffusion (extracellular to periplasm, reversible) | Cysteamine [extracellular] <-> Cysteamine [periplasm] | several | - | oprF [PA1777] | -
rxn99358: Butenoatetransport via diffusion (extracellular to periplasm, reversible) | 2-Butenoate [extracellular] <-> 2-Butenoate [periplasm] | several | - | oprF [PA1777] | -
rxn99359: 5-Oxoprolinetransport via diffusion (extracellular to periplasm, reversible) | 5-Oxoproline [extracellular] <-> 5-Oxoproline [periplasm] | several | - | oprF [PA1777] | -
rxn99360: D-Asparaginetransport via diffusion (extracellular to periplasm, reversible) | D-Asparagine [extracellular] <-> D-Asparagine [periplasm] | several | - | oprF [PA1777] | -
rxn99361: Tetrathionatetransport via diffusion (extracellular to periplasm, reversible) | Tetrathionate [extracellular] <-> Tetrathionate [periplasm] | several | - | oprF [PA1777] | -
rxn99362: 3-Oxohexanoatetransport via diffusion (extracellular to periplasm, reversible) | 3-Oxohexanoate [extracellular] <-> 3-Oxohexanoate [periplasm] | several | - | oprF [PA1777] | -
rxn99363: Phosphocreatinetransport via diffusion (extracellular to periplasm, reversible) | Phosphocreatine [extracellular] <-> Phosphocreatine [periplasm] | several | - | oprF [PA1777] | -
rxn99364: 3-Oxododecanoatetransport via diffusion (extracellular to periplasm, reversible) | 3-Oxododecanoate [extracellular] <-> 3-Oxododecanoate [periplasm] | several | - | oprF [PA1777] | -
rxn99365: Trimetaphosphatetransport via diffusion (extracellular to periplasm, reversible) | Trimetaphosphate [extracellular] <-> Trimetaphosphate [periplasm] | several | - | oprF [PA1777] | -
rxn99366: L-3-Cyanoalaninetransport via diffusion (extracellular to periplasm, reversible) | L-3-Cyanoalanine [extracellular] <-> L-3-Cyanoalanine [periplasm] | several | - | oprF [PA1777] | -
rxn99367: D-O-Phosphoserinetransport via diffusion (extracellular to periplasm, reversible) | D-O-Phosphoserine [extracellular] <-> D-O-Phosphoserine [periplasm] | several | - | oprF [PA1777] | -
rxn99368: S-Citramalatetransport via diffusion (extracellular to periplasm, reversible) | S-Citramalate [extracellular] <-> S-Citramalate [periplasm] | several | - | oprF [PA1777] | -
rxn99369: 2-Methylpropanoatetransport via diffusion (extracellular to periplasm, reversible) | Isobutyrate [extracellular] <-> Isobutyrate [periplasm] | several | - | oprF [PA1777] | -
rxn99370: N-Acetylmethioninetransport via diffusion (extracellular to periplasm, reversible) | N-Acetylmethionine [extracellular] <-> N-Acetylmethionine [periplasm] | several | - | oprF [PA1777] | -
rxn99371: Uridine 2'-phosphatetransport via diffusion (extracellular to periplasm, reversible) | Uridine 2'-phosphate [extracellular] <-> Uridine 2'-phosphate [periplasm] | several | - | oprF [PA1777] | -
rxn99372: BDOHtransport via diffusion (extracellular to periplasm, reversible) | BDOH [extracellular] <-> BDOH [periplasm] | several | - | oprF [PA1777] | -
rxn99373: 2'-Cytidylic_acidtransport via diffusion (extracellular to periplasm, reversible) | 2'-Cytidylic acid [extracellular] <-> 2'-Cytidylic acid [periplasm] | several | - | oprF [PA1777] | -
rxn99374: (S)-3-Hydroxybutanoatetransport via diffusion (extracellular to periplasm, reversible) | (S)-3-Hydroxybutanoate [extracellular] <-> (S)-3-Hydroxybutanoate [periplasm] | several | - | oprF [PA1777] | -
rxn99375: Bactoprenyl diphosphatetransport via diffusion (extracellular to periplasm, reversible) | Bactoprenyl diphosphate [extracellular] <-> Bactoprenyl diphosphate [periplasm] | several | - | oprF [PA1777] | -
rxn99376: Ciliatinetransport via diffusion (extracellular to periplasm, reversible) | Ciliatine [extracellular] <-> Ciliatine [periplasm] | several | - | oprF [PA1777] | -
rxn99377: D-Mannosaminetransport via diffusion (extracellular to periplasm, reversible) | D-Mannosamine [extracellular] <-> D-Mannosamine [periplasm] | several | - | oprF [PA1777] | -
rxn99378: Octopaminetransport via diffusion (extracellular to periplasm, reversible) | Octopamine [extracellular] <-> Octopamine [periplasm] | several | - | oprF [PA1777] | -
rxn99379: Dihydroneopterintransport via diffusion (extracellular to periplasm, reversible) | Dihydroneopterin [extracellular] <-> Dihydroneopterin [periplasm] | several | - | oprF [PA1777] | -
rxn99380: 7,8-Dihydroneopterin 3'-triphosphatetransport via diffusion (extracellular to periplasm, reversible) | 7,8-Dihydroneopterin 3'-triphosphate [extracellular] <-> 7,8-Dihydroneopterin 3'-triphosphate [periplasm] | several | - | oprF [PA1777] | -
rxn99381: Taurocholatetransport via diffusion (extracellular to periplasm, reversible) | Taurocholate [extracellular] <-> Taurocholate [periplasm] | several | - | oprF [PA1777] | -
rxn99382: 5'-Deoxyadenosinetransport via diffusion (extracellular to periplasm, reversible) | 5'-Deoxyadenosine [extracellular] <-> 5'-Deoxyadenosine [periplasm] | several | - | oprF [PA1777] | -
rxn99383: Aerobactintransport via diffusion (extracellular to periplasm, reversible) | Aerobactin [extracellular] <-> Aerobactin [periplasm] | several | - | oprF [PA1777] | -
rxn99384: Fosfonettransport via diffusion (extracellular to periplasm, reversible) | Fosfonet [extracellular] <-> Fosfonet [periplasm] | several | - | oprF [PA1777] | -
rxn99385: Gamma-Glutamyl-beta-cyanoalaninetransport via diffusion (extracellular to periplasm, reversible) | gamma-Glutamyl-beta-cyanoalanine [extracellular] <-> gamma-Glutamyl-beta-cyanoalanine [periplasm] | several | - | oprF [PA1777] | -
rxn99386: Phosphoargininetransport via diffusion (extracellular to periplasm, reversible) | Phosphoarginine [extracellular] <-> Phosphoarginine [periplasm] | several | - | oprF [PA1777] | -
rxn99387: Gamma-Glutamyl-3-aminopropiononitriletransport via diffusion (extracellular to periplasm, reversible) | gamma-Glutamyl-3-aminopropiononitrile [extracellular] <-> gamma-Glutamyl-3-aminopropiononitrile [periplasm] | several | - | oprF [PA1777] | -
rxn99388: Acetamidetransport via diffusion (extracellular to periplasm, reversible) | Acetamide [extracellular] <-> Acetamide [periplasm] | several | - | oprF [PA1777] | -
rxn99389: Sulfanilic acidtransport via diffusion (extracellular to periplasm, reversible) | Sulfanilic acid [extracellular] <-> Sulfanilic acid [periplasm] | several | - | oprF [PA1777] | -
rxn99390: 2-Deoxy-D-glucose 6-phosphatetransport via diffusion (extracellular to periplasm, reversible) | 2-Deoxy-D-glucose 6-phosphate [extracellular] <-> 2-Deoxy-D-glucose 6-phosphate [periplasm] | several | - | oprF [PA1777] | -
rxn99391: Acetylcysteinetransport via diffusion (extracellular to periplasm, reversible) | Acetylcysteine [extracellular] <-> Acetylcysteine [periplasm] | several | - | oprF [PA1777] | -
rxn99392: Djenkolatetransport via diffusion (extracellular to periplasm, reversible) | Djenkolate [extracellular] <-> Djenkolate [periplasm] | several | - | oprF [PA1777] | -
rxn99393: Sebacatetransport via diffusion (extracellular to periplasm, reversible) | sebacate [extracellular] <-> sebacate [periplasm] | several | - | oprF [PA1777] | -
rxn99394: Ethioninetransport via diffusion (extracellular to periplasm, reversible) | Ethionine [extracellular] <-> Ethionine [periplasm] | several | - | oprF [PA1777] | -
rxn99395: N-Butyryl-L-homoserine lactonetransport via diffusion (extracellular to periplasm, reversible) | N-Butyryl-L-homoserine lactone [extracellular] <-> N-Butyryl-L-homoserine lactone [periplasm] | several | - | oprF [PA1777] | -
rxn99396: Thioureatransport via diffusion (extracellular to periplasm, reversible) | Thiourea [extracellular] <-> Thiourea [periplasm] | several | - | oprF [PA1777] | -
rxn99397: 12-Methyltridecanoatetransport via diffusion (extracellular to periplasm, reversible) | 12-Methyltridecanoate [extracellular] <-> 12-Methyltridecanoate [periplasm] | several | - | oprF [PA1777] | -
rxn99398: 15-Methylhexadecanoatetransport via diffusion (extracellular to periplasm, reversible) | 15-Methylhexadecanoate [extracellular] <-> 15-Methylhexadecanoate [periplasm] | several | - | oprF [PA1777] | -
rxn99399: 14-Methylhexadecanoatetransport via diffusion (extracellular to periplasm, reversible) | fa12 [extracellular] <-> fa12 [periplasm] | several | - | oprF [PA1777] | -
rxn99400: 13-Methyltetradecanoatetransport via diffusion (extracellular to periplasm, reversible) | 13-Methyltetradecanoate [extracellular] <-> 13-Methyltetradecanoate [periplasm] | several | - | oprF [PA1777] | -
rxn99401: 12-Methyltetradecanoatetransport via diffusion (extracellular to periplasm, reversible) | 12-Methyltetradecanoate [extracellular] <-> 12-Methyltetradecanoate [periplasm] | several | - | oprF [PA1777] | -
rxn99402: 14-Methylpentadecanoatetransport via diffusion (extracellular to periplasm, reversible) | 14-Methylpentadecanoate [extracellular] <-> 14-Methylpentadecanoate [periplasm] | several | - | oprF [PA1777] | -
rxn99403: Lanthioninetransport via diffusion (extracellular to periplasm, reversible) | Lanthionine [extracellular] <-> Lanthionine [periplasm] | several | - | oprF [PA1777] | -
rxn99404: Penamtransport via diffusion (extracellular to periplasm, reversible) | Penam [extracellular] <-> Penam [periplasm] | several | - | oprF [PA1777] | -
rxn99405: Alginate dimmertransport via diffusion (extracellular to periplasm, reversible) | Alginate [extracellular] <-> Alginate [periplasm] | several | - | oprF [PA1777] | -
rxn99406: Penicilloic acidtransport via diffusion (extracellular to periplasm, reversible) | Penicilloic acid [extracellular] <-> Penicilloic acid [periplasm] | several | - | oprF [PA1777] | -
rxn99407: Tween 20transport via diffusion (extracellular to periplasm, reversible) | Tween 20 [extracellular] <-> Tween 20 [periplasm] | several | - | oprF [PA1777] | -
rxn99408: Tween 80transport via diffusion (extracellular to periplasm, reversible) | Tween 80 [extracellular] <-> Tween 80 [periplasm] | several | - | oprF [PA1777] | -
rxn99409: 4-Hydroxy-benzylalcoholtransport via diffusion (extracellular to periplasm, reversible) | 4-Hydroxy-benzylalcohol [extracellular] <-> 4-Hydroxy-benzylalcohol [periplasm] | several | - | oprF [PA1777] | -
rxn99410: 2-Oxohexanedioic acidtransport via diffusion (extracellular to periplasm, reversible) | 2-oxohexanedioic acid [extracellular] <-> 2-oxohexanedioic acid [periplasm] | several | - | oprF [PA1777] | -
rxn99411: Sorbatetransport via diffusion (extracellular to periplasm, reversible) | sorbate [extracellular] <-> sorbate [periplasm] | several | - | oprF [PA1777] | -
rxn99412: Homoserine lactonetransport via diffusion (extracellular to periplasm, reversible) | homoserine lactone [extracellular] <-> homoserine lactone [periplasm] | several | - | oprF [PA1777] | -
rxn99413: Epimerized alginate dimertransport via diffusion (extracellular to periplasm, reversible) | Epimerized Alginate Dimer [extracellular] <-> Epimerized Alginate Dimer [periplasm] | several | - | oprF [PA1777] | -
rxn99414: N-(3-oxo-dodecanoyl)-L-homoserine lactonetransport via diffusion (extracellular to periplasm, reversible) | N-(3-oxo-dodecanoyl)-L-homoserine lactone [extracellular] <-> N-(3-oxo-dodecanoyl)-L-homoserine lactone [periplasm] | several | - | oprF [PA1777] | -
rxn99415: 2-Heptyl-3-hydroxy-4-quinolonetransport via diffusion (extracellular to periplasm, reversible) | 2-heptyl-3-hydroxy-4-quinolone [extracellular] <-> 2-heptyl-3-hydroxy-4-quinolone [periplasm] | several | - | oprF [PA1777] | -
rxn99439: Transport of 3-Hydroxyisovalerate via diffusion (external space to periplasm, reversible) | 3-Hydroxyisovalerate [extracellular] <-> 3-Hydroxyisovalerate [periplasm] | several | - | oprF [PA1777] | -
rxn99720: Pseudomonas aeruginosa common antigen export via shuttle (periplasm to extracellular space) | Pseudomonas aeruginosa LPS common antigen [periplasm] -> Pseudomonas aeruginosa LPS common antigen [extracellular] | several | - | ostA [PA0595] and PA3988 | -
rxn99721: Pseudomonas aeruginosa LPS G1 export via shuttle (periplasm to extracellular space) | Pseudomonas aeruginosa LPS - glycoform1 [periplasm] -> Pseudomonas aeruginosa LPS - glycoform1 [extracellular] | several | - | ostA [PA0595] and PA3988 | -
rxn99732: Pseudomonas aeruginosa O5 lipopolysaccharide export via shuttle (periplasm to extracellular space) | Pseudomonas aeruginosa O5 lipopolysaccharide [periplasm] -> Pseudomonas aeruginosa O5 lipopolysaccharide [extracellular] | several | - | ostA [PA0595] and PA3988 | -
rxn99787: GlcNAc-anhMurNAc transport via diffusion (extracellular to periplasm, reversible) | N-Acetyl-D-glucosamine(anhydrous)N-Acetylmuramic acid [periplasm] <-> N-Acetyl-D-glucosamine(anhydrous)N-Acetylmuramic acid [extracellular] | several | - | ampG [PA4393] | -
rxn08525: formate transport via diffusion (extracellular to periplasm) | Formate [extracellular] <-> Formate [periplasm] | several | - | oprF [PA1777] | -
rxn07921: (S)-Propane-1,2-diol transport via diffusion (extracellular to periplasm) | 1,2-Propanediol [extracellular] <-> 1,2-Propanediol [periplasm] | several | - | oprF [PA1777] | -
rxn70007: 2-Hydroxybutyrate transport via diffusion (extracellular to periplasm) | 2-Hydroxybutyrate [extracellular] <-> 2-Hydroxybutyrate [periplasm] | several | - | oprF [PA1777] | -
rxn99794: Alaninamide transport via diffusion (extracellular to periplasmic) | (2S)-1-amino-1-oxopropan-2-aminium [extracellular] <-> (2S)-1-amino-1-oxopropan-2-aminium [periplasm] | several | - | oprF [PA1777] | -
rxn99799: Methylsuccinate transport via diffusion (extacellular to periplasmic) | 2-methylbutanedioate [extracellular] <-> 2-methylbutanedioate [periplasm] | several | - | oprF [PA1777] | -
rxn08690: h2s transport via diffusion (extracellular to periplasm) | H2S [periplasm] <-> H2S [extracellular] | several | - | - | -
rxn99801: D-Aspartate transport via diffusion (extracellular to periplasm) | D-Aspartate [extracellular] <-> D-Aspartate [periplasm] | several | - | oprF [PA1777] | -
rxn99802: D-Aspartate transport via proton symport (periplasmic to cytoplasmic) | H+ [periplasm] + D-Aspartate [periplasm] <-> H+ [cytosol] + D-Aspartate [cytosol] | several | - | - | -
rxn09080: phenethylamine transport via diffusion (extracellular to periplasm) | Phenethylamine [extracellular] <-> Phenethylamine [periplasm] | several | - | oprF [PA1777] | -
rxn99813: Glucuronamide transport via diffusion (extracellular to periplasm) | Glucuronamide [extracellular] <-> Glucuronamide [periplasm] | several | - | oprF [PA1777] | -
rxn99816: D,L-lactamide transport via diffusion (extracellular to periplasm) | D,L-lactamide [extracellular] <-> D,L-lactamide [periplasm] | several | - | oprF [PA1777] | -
rxn99821: N-Acetylmuramate transport via diffusion (extracellular to periplasm) | N-Acetylmuramate [extracellular] <-> N-Acetylmuramate [periplasm] | several | - | oprF [PA1777] | -
rxn99823: N-Acetyl-galactosamine transport via diffusion (extracellular to periplasm) | N-acetyl-D-galactosamine [extracellular] <-> N-acetyl-D-galactosamine [periplasm] | several | - | oprF [PA1777] | -
rxn99825: D-Tagatose 6-phosphate transport via diffusion (extracellular to periplasm) | D-Tagatose 6-phosphate [extracellular] <-> D-Tagatose 6-phosphate [periplasm] | several | - | oprF [PA1777] | -
rxn99827: PPPi transport via diffusion (extracellular to periplasm) | Triphosphate [extracellular] <-> Triphosphate [periplasm] | several | - | oprF [PA1777] | -